GFM_MEintmetabat1363_SEED_model (celawson87/reverseEcology): Glycerophospholipid metabolism
Organism: an organism or community that the file does not name
4 reactions and 2 genes.
The model file names no subsystems; reactions are grouped by the subsystem or pathway that their identifiers have in BiGG, VMH, KEGG or MetaCyc, so a group may be only a fragment of its pathway.

1. sn-Glycero-3-phosphoethanolamine glycerophosphohydrolase, EC 3.1.4.2
   H2O + Glycerophosphoethanolamine => Aminoethanol + Glycerol-3-phosphate  (cytosol_0)
   Genes: kb|g.236098.CDS.99

2. sn-Glycerol-3-phosphate:NADP+ 2-oxidoreductase, EC 1.1.1.261
   NADP + Glycerol-3-phosphate <=> H+ + Glycerone-phosphate + NADPH  (cytosol_0)
   Genes: kb|g.236098.CDS.552

3. sn-Glycerol-3-phosphate:NAD+ 2-oxidoreductase, EC 1.1.1.8
   Glycerol-3-phosphate + NAD <=> H+ + NADH + Glycerone-phosphate  (cytosol_0)
   Genes: kb|g.236098.CDS.552

4. sn-Glycero-3-phosphocholine glycerophosphohydrolase, EC 3.1.4.2
   Glycerophosphocholine + H2O => Glycerol-3-phosphate + Choline  (cytosol_0)
   Genes: kb|g.236098.CDS.99